Glycerophospholipid metabolism in Streptococcus agalactiae MRI Z1 025
Subsystem of AGORA2 Streptococcus agalactiae MRI Z1 025, a genome-scale metabolic model of Streptococcus agalactiae MRI Z1 025, version 2.01. It holds 132 reactions and 42 genes.

1. 14-methyl-hexa-decanoyl-ACP[acyl-carrier-protein] transferase (AIHPDCOATA), EC 2.3.1.180
   14-methyl-hexa-decanoyl-ACP + CoA <=> acyl carrier protein + fa12coa,Anteiso-C17:0 CoA Anteisoheptadecanoyl-CoA  (cytosol)
   Genes: SAG0143_RS120055 or fabD

2. 2-methylbutanoyl-CoA[acyl-carrier-protein] transferase (2MBCOATA), EC 2.3.1.180
   2-methylbutanoyl-CoA(4-) + acyl carrier protein <=> 2-methylbutanoyl-ACP,2-methylbutyryl-ACP + CoA  (cytosol)
   Genes: fabD or SAG0143_RS120055

3. 12-methyl-tetra-decanoyl-ACP[acyl-carrier-protein] transferase (AIPDCOATA), EC 2.3.1.180
   12-methyl-tetra-decanoyl-ACP + CoA <=> acyl carrier protein + fa4coa,Anteiso-C15:0 CoA Anteisopentadecanoyl-CoA  (cytosol)
   Genes: fabD or SAG0143_RS120055

4. 2-methylpropionyl-CoA[acyl-carrier-protein] transferase (IBCOATA), EC 2.3.1.180
   acyl carrier protein + isobutyryl-CoA(4-) <=> 2-methylpropionyl-ACP,isobutyryl-ACP + CoA  (cytosol)
   Genes: SAG0143_RS120055 or fabD

5. 14-methyl-pentadecanoyl-ACP[acyl-carrier-protein] transferase (IHDCOATA), EC 2.3.1.180
   14-methyl-pentadecanoyl-ACP + CoA <=> acyl carrier protein + fa6coa,Iso-C16:0 CoA Isohexadecanoyl-CoA  (cytosol)
   Genes: SAG0143_RS120055 or fabD

6. 15-methyl-hexa-decanoyl-ACP[acyl-carrier-protein] transferase (IHPDCOATA), EC 2.3.1.180
   15-methyl-hexa-decanoyl-ACP + CoA <=> acyl carrier protein + fa11coa, Iso-C17:0 CoA Isoheptadecanoyl-CoA  (cytosol)
   Genes: SAG0143_RS120055 or fabD

7. 13-methyl-tetra-decanoyl-ACP[acyl-carrier-protein] transferase (IPDCOATA), EC 2.3.1.180
   13-methyl-tetra-decanoyl-ACP + CoA <=> acyl carrier protein + fa3coa,Iso-C15:0 CoA Isopentadecanoyl-CoA  (cytosol)
   Genes: fabD or SAG0143_RS120055

8. 12-methyl-tridecanoyl-ACP[acyl-carrier-protein] transferase (ITDCOATA), EC 2.3.1.180
   12-methyl-tridecanoyl-ACP + CoA <=> acyl carrier protein + fa1coa,Iso-C14:0 CoA Isotetradecanoyl-CoA  (cytosol)
   Genes: SAG0143_RS120055 or fabD

9. 3-methylbutanoyl-CoA[acyl-carrier-protein] transferase (IVCOATA), EC 2.3.1.180
   acyl carrier protein + Isovaleryl-CoA <=> 3-methylbutanoyl-ACP,isovaleryl-ACP + CoA  (cytosol)
   Genes: fabD or SAG0143_RS120055

10. hexadecanoyl-ACP[acyl-carrier-protein] transferase (PMTCOATA), EC 2.3.1.180
   CoA + Palmitoyl-ACP (n-C16:0ACP) <=> acyl carrier protein + Palmitoyl-CoA (n-C16:0CoA)  (cytosol)
   Genes: fabD or SAG0143_RS120055

11. stearyl-ACP[acyl-carrier-protein] transferase (STCOATA), EC 2.3.1.180
   CoA + Octadecanoyl-ACP (n-C18:0ACP) <=> acyl carrier protein + Stearoyl-CoA (n-C18:0CoA)  (cytosol)
   Genes: SAG0143_RS120055 or fabD

12. tetradecanoyl-ACP[acyl-carrier-protein] transferase (TDCOATA), EC 2.3.1.180
   CoA + Myristoyl-ACP (n-C14:0ACP) <=> acyl carrier protein + Tetradecanoyl-CoA (n-C14:0CoA)  (cytosol)
   Genes: fabD or SAG0143_RS120055

13. myristoyl-1-acylglycerol-3-phosphate O-acyltransferase (ACOAAGPAT140), EC 2.3.1.51
   1-tetradecanoyl-sn-glycerol 3-phosphate + Tetradecanoyl-CoA (n-C14:0CoA) => CoA + 1,2-ditetradecanoyl-sn-glycerol 3-phosphate  (cytosol)
   Genes: SAG0143_RS116380

14. CDP-diacylglycerol synthetase (n-C14:0) (DASYN140), EC 2.7.7.41
   CTP + H+ + 1,2-ditetradecanoyl-sn-glycerol 3-phosphate => CDP-1,2-ditetradecanoylglycerol + Diphosphate  (cytosol)
   Genes: SAG0143_RS113055 or WP_017648467.1

15. Phosphatidylglycerol synthase (n-C14:0) (PGSA140), EC 2.7.8.5
   CDP-1,2-ditetradecanoylglycerol + Glycerol 3-phosphate => CMP + H+ + Phosphatidylglycerophosphate (ditetradecanoyl, n-C14:0)  (cytosol)
   Genes: WP_000239225.1 or SAG0143_RS120610

16. phosphatidylglycerol phosphate phosphatase (n-C14:0) (PGPP140), EC 3.1.3.27
   H2O + Phosphatidylglycerophosphate (ditetradecanoyl, n-C14:0) => Phosphatidylglycerol (ditetradecanoyl, n-C14:0) + phosphate  (cytosol)
   Genes: SAG0143_RS113775

17. myristoyl-cardiolipin synthase (CLPNS140), EC 2.7.8.-
   2 Phosphatidylglycerol (ditetradecanoyl, n-C14:0) <=> cardiolipin (tetratetradecanoyl, n-C14:0) + Glycerol  (cytosol)
   Genes: SAG0143_RS111780

18. palmitoyl-cardiolipin synthase (CLPNS160), EC 2.7.8.-
   2 Phosphatidylglycerol (dihexadecanoyl, n-C16:0) <=> cardiolipin (tetrahexadecanoyl, n-C16:0) + Glycerol  (cytosol)
   Genes: SAG0143_RS111780

19. stearoyl-cardiolipin synthase (CLPNS180), EC 2.7.8.-
   2 Phosphatidylglycerol (dioctadecanoyl, n-C18:0) <=> cardiolipin (tetraoctadecanoyl, n-C18:0) + Glycerol  (cytosol)
   Genes: SAG0143_RS111780

20. anteisopentadecanoyl-cardiolipin synthase (CLPNSAI15), EC 2.7.8.-
   2 Phosphatidylglycerol (12-methyl-tetradecanoyl, anteiso-C15) <=> cardiolipin (12-methyl-tetradecanoyl, anteiso-C15) + Glycerol  (cytosol)
   Genes: SAG0143_RS111780

21. anteisoheptadecanoyl-cardiolipin synthase (CLPNSAI17), EC 2.7.8.-
   2 Phosphatidylglycerol (14-methyl-hexadecanoyl, anteiso-C17) <=> cardiolipin (14-methyl-hexadecanoyl, anteiso-C17) + Glycerol  (cytosol)
   Genes: SAG0143_RS111780

22. isotetradecanoyl-cardiolipin synthase (CLPNSI14), EC 2.7.8.-
   2 Phosphatidylglycerol (12-methyltridecanoyl, iso-C14) <=> cardiolipin (12-methyl-tridecanoyl, iso-C14) + Glycerol  (cytosol)
   Genes: SAG0143_RS111780

23. isopentadecanoyl-cardiolipin synthase (CLPNSI15), EC 2.7.8.-
   2 Phosphatidylglycerol (13-methyltetradecanoyl, iso-C15) <=> cardiolipin (13-methyl-tetradecanoyl, iso-C15) + Glycerol  (cytosol)
   Genes: SAG0143_RS111780

24. isohexadecanoyl-cardiolipin synthase (CLPNSI16), EC 2.7.8.-
   2 Phosphatidylglycerol (14-methylpentadecanoyl, iso-C16) <=> cardiolipin (14-methyl-pentadecanoyl, iso-C16) + Glycerol  (cytosol)
   Genes: SAG0143_RS111780

25. isoheptadecanoyl-cardiolipin synthase (CLPNSI17), EC 2.7.8.-
   2 Phosphatidylglycerol (15-methyl-hexadecanoyl, iso-C17) <=> cardiolipin (15-methyl-hexadecanoyl, iso-C17) + Glycerol  (cytosol)
   Genes: SAG0143_RS111780

26. Glycerol dehydrogenase (GLYCDx), EC 1.1.1.6
   Glycerol + NAD+ => glycerone + H+ + NADH  (cytosol)
   Genes: (SAG0143_RS115400 or SAG0143_RS114910 or QOR44_RS09470 or QOR44_RS01865) or (QOR44_RS09470 or SAG0143_RS114910 or SAG0143_RS115400 or QOR44_RS01865)

27. Glycerol Kinase (GLYK), EC 2.7.1.30
   ATP + Glycerol => ADP + Glycerol 3-phosphate + H+  (cytosol)
   Genes: SAG0143_RS115200 or glpK

28. glycerol-3-phosphate acyltransferase (C12:0) (G3PAT120), EC 2.3.1.15
   Dodecanoyl-ACP (n-C12:0ACP) + Glycerol 3-phosphate => 1-acyl-sn-glycerol 3-phosphate(2-) + acyl carrier protein  (cytosol)
   Genes: WP_001877125.1 or (SAG0143_RS111275 and SAG0143_RS114575)

29. 1-tetradecanoyl-sn-glycerol 3-phosphate O-acyltransferase (n-C12:0) (AGPAT120), EC 2.3.1.51
   1-acyl-sn-glycerol 3-phosphate(2-) + Dodecanoyl-ACP (n-C12:0ACP) => acyl carrier protein + 1,2-didodecanoyl-sn-glycerol 3-phosphate  (cytosol)
   Genes: SAG0143_RS116380

30. CDP-diacylglycerol synthetase (n-C12:0) (DASYN120), EC 2.7.7.41
   CTP + H+ + 1,2-didodecanoyl-sn-glycerol 3-phosphate => CDP-1,2-didodecanoylglycerol + Diphosphate  (cytosol)
   Genes: SAG0143_RS113055 or WP_017648467.1

31. Phosphatidylglycerol synthase (n-C12:0) (PGSA120), EC 2.7.8.5
   CDP-1,2-didodecanoylglycerol + Glycerol 3-phosphate => CMP + H+ + Phosphatidylglycerophosphate (didodecanoyl, n-C12:0)  (cytosol)
   Genes: WP_000239225.1 or SAG0143_RS120610

32. phosphatidylglycerol phosphate phosphatase (n-C14:0) (PGPP120), EC 3.1.3.27
   H2O + Phosphatidylglycerophosphate (didodecanoyl, n-C12:0) => Phosphatidylglycerol (didodecanoyl, n-C12:0) + phosphate  (cytosol)
   Genes: SAG0143_RS113775

33. glycerol-3-phosphate acyltransferase (C14:0) (G3PAT140), EC 2.3.1.15
   Glycerol 3-phosphate + Myristoyl-ACP (n-C14:0ACP) => 1-tetradecanoyl-sn-glycerol 3-phosphate + acyl carrier protein  (cytosol)
   Genes: WP_001877125.1 or (SAG0143_RS111275 and SAG0143_RS114575)

34. 1-tetradecanoyl-sn-glycerol 3-phosphate O-acyltransferase (n-C14:0) (AGPAT140), EC 2.3.1.51
   1-tetradecanoyl-sn-glycerol 3-phosphate + Myristoyl-ACP (n-C14:0ACP) => acyl carrier protein + 1,2-ditetradecanoyl-sn-glycerol 3-phosphate  (cytosol)
   Genes: SAG0143_RS116380

35. glycerol-3-phosphate acyltransferase (C14:1) (G3PAT141), EC 2.3.1.15
   Glycerol 3-phosphate + cis-tetradec-7-enoyl-[acyl-carrier protein] (n-C14:1) => 1-tetradec-7-enoyl-sn-glycerol 3-phosphate + acyl carrier protein  (cytosol)
   Genes: WP_001877125.1 or (SAG0143_RS114575 and SAG0143_RS111275)

36. 1-tetradec-7-enoyl-sn-glycerol 3-phosphate O-acyltransferase (n-C14:1) (AGPAT141), EC 2.3.1.51
   1-tetradec-7-enoyl-sn-glycerol 3-phosphate + cis-tetradec-7-enoyl-[acyl-carrier protein] (n-C14:1) => acyl carrier protein + 1,2-ditetradec-7-enoyl-sn-glycerol 3-phosphate  (cytosol)
   Genes: SAG0143_RS116380

37. CDP-diacylglycerol synthetase (n-C14:1) (DASYN141), EC 2.7.7.41
   CTP + H+ + 1,2-ditetradec-7-enoyl-sn-glycerol 3-phosphate => CDP-1,2-ditetradec-7-enoylglycerol + Diphosphate  (cytosol)
   Genes: SAG0143_RS113055 or WP_017648467.1

38. Phosphatidylglycerol synthase (n-C14:1) (PGSA141), EC 2.7.8.5
   CDP-1,2-ditetradec-7-enoylglycerol + Glycerol 3-phosphate => CMP + H+ + Phosphatidylglycerophosphate (ditetradec-7-enoyl, n-C14:1)  (cytosol)
   Genes: WP_000239225.1 or SAG0143_RS120610

39. phosphatidylglycerol phosphate phosphatase (n-C14:1) (PGPP141), EC 3.1.3.27
   H2O + Phosphatidylglycerophosphate (ditetradec-7-enoyl, n-C14:1) => Phosphatidylglycerol (ditetradec-7-enoyl, n-C14:1) + phosphate  (cytosol)
   Genes: SAG0143_RS113775

40. glycerol-3-phosphate acyltransferase (C16:0) (G3PAT160), EC 2.3.1.15
   Glycerol 3-phosphate + Palmitoyl-ACP (n-C16:0ACP) => 1-hexadecanoyl-sn-glycerol 3-phosphate + acyl carrier protein  (cytosol)
   Genes: WP_001877125.1 or (SAG0143_RS111275 and SAG0143_RS114575)

41. palmitoyl-1-acylglycerol-3-phosphate O-acyltransferase (ACOAAGPAT160), EC 2.3.1.51
   1-hexadecanoyl-sn-glycerol 3-phosphate + Palmitoyl-CoA (n-C16:0CoA) => CoA + 1,2-dihexadecanoyl-sn-glycerol 3-phosphate  (cytosol)
   Genes: SAG0143_RS116380

42. CDP-diacylglycerol synthetase (n-C16:0) (DASYN160), EC 2.7.7.41
   CTP + H+ + 1,2-dihexadecanoyl-sn-glycerol 3-phosphate => CDP-1,2-dihexadecanoylglycerol + Diphosphate  (cytosol)
   Genes: WP_017648467.1 or SAG0143_RS113055

43. Phosphatidylglycerol synthase (n-C16:0) (PGSA160), EC 2.7.8.5
   CDP-1,2-dihexadecanoylglycerol + Glycerol 3-phosphate => CMP + H+ + Phosphatidylglycerophosphate (dihexadecanoyl, n-C16:0)  (cytosol)
   Genes: WP_000239225.1 or SAG0143_RS120610

44. phosphatidylglycerol phosphate phosphatase (n-C16:0) (PGPP160), EC 3.1.3.27
   H2O + Phosphatidylglycerophosphate (dihexadecanoyl, n-C16:0) => Phosphatidylglycerol (dihexadecanoyl, n-C16:0) + phosphate  (cytosol)
   Genes: SAG0143_RS113775

45. 1-hexadecanoyl-sn-glycerol 3-phosphate O-acyltransferase (n-C16:0) (AGPAT160), EC 2.3.1.51
   1-hexadecanoyl-sn-glycerol 3-phosphate + Palmitoyl-ACP (n-C16:0ACP) => acyl carrier protein + 1,2-dihexadecanoyl-sn-glycerol 3-phosphate  (cytosol)
   Genes: SAG0143_RS116380

46. glycerol-3-phosphate acyltransferase (C16:1) (G3PAT161), EC 2.3.1.15
   Glycerol 3-phosphate + cis-hexadec-9-enoyl-[acyl-carrier protein] (n-C16:1) => 1-hexadec-9-enoyl-sn-glycerol 3-phosphate + acyl carrier protein  (cytosol)
   Genes: WP_001877125.1 or (SAG0143_RS111275 and SAG0143_RS114575)

47. 1-hexadec-7-enoyl-sn-glycerol 3-phosphate O-acyltransferase (n-C16:1) (AGPAT161), EC 2.3.1.51
   1-hexadec-9-enoyl-sn-glycerol 3-phosphate + cis-hexadec-9-enoyl-[acyl-carrier protein] (n-C16:1) => acyl carrier protein + 1,2-dihexadec-9-enoyl-sn-glycerol 3-phosphate  (cytosol)
   Genes: SAG0143_RS116380

48. CDP-diacylglycerol synthetase (n-C16:1) (DASYN161), EC 2.7.7.41
   CTP + H+ + 1,2-dihexadec-9-enoyl-sn-glycerol 3-phosphate => CDP-1,2-dihexadec-9-enoylglycerol + Diphosphate  (cytosol)
   Genes: SAG0143_RS113055 or WP_017648467.1

49. Phosphatidylglycerol synthase (n-C16:1) (PGSA161), EC 2.7.8.5
   CDP-1,2-dihexadec-9-enoylglycerol + Glycerol 3-phosphate => CMP + H+ + Phosphatidylglycerophosphate (dihexadec-9-enoyl, n-C16:1)  (cytosol)
   Genes: WP_000239225.1 or SAG0143_RS120610

50. phosphatidylglycerol phosphate phosphatase (n-C16:1) (PGPP161), EC 3.1.3.27
   H2O + Phosphatidylglycerophosphate (dihexadec-9-enoyl, n-C16:1) => Phosphatidylglycerol (dihexadec-9-enoyl, n-C16:1) + phosphate  (cytosol)
   Genes: SAG0143_RS113775

51. glycerol-3-phosphate acyltransferase (C18:0) (G3PAT180), EC 2.3.1.15
   Glycerol 3-phosphate + Octadecanoyl-ACP (n-C18:0ACP) => 1-octadecanoyl-sn-glycerol 3-phosphate + acyl carrier protein  (cytosol)
   Genes: WP_001877125.1 or (SAG0143_RS114575 and SAG0143_RS111275)

52. stearoyl-1-acylglycerol-3-phosphate O-acyltransferase (ACOAAGPAT180), EC 2.3.1.51
   1-octadecanoyl-sn-glycerol 3-phosphate + Stearoyl-CoA (n-C18:0CoA) => CoA + 1,2-dioctadecanoyl-sn-glycerol 3-phosphate  (cytosol)
   Genes: SAG0143_RS116380

53. CDP-diacylglycerol synthetase (n-C18:0) (DASYN180), EC 2.7.7.41
   CTP + H+ + 1,2-dioctadecanoyl-sn-glycerol 3-phosphate => CDP-1,2-dioctadecanoylglycerol + Diphosphate  (cytosol)
   Genes: WP_017648467.1 or SAG0143_RS113055

54. Phosphatidylglycerol synthase (n-C18:0) (PGSA180), EC 2.7.8.5
   CDP-1,2-dioctadecanoylglycerol + Glycerol 3-phosphate => CMP + H+ + Phosphatidylglycerophosphate (dioctadecanoyl, n-C18:0)  (cytosol)
   Genes: SAG0143_RS120610 or WP_000239225.1

55. phosphatidylglycerol phosphate phosphatase (n-C18:0) (PGPP180), EC 3.1.3.27
   H2O + Phosphatidylglycerophosphate (dioctadecanoyl, n-C18:0) => Phosphatidylglycerol (dioctadecanoyl, n-C18:0) + phosphate  (cytosol)
   Genes: SAG0143_RS113775

56. Phosphatidylserine syntase (n-C18:0) (PSSA180), EC 2.7.8.8
   CDP-1,2-dioctadecanoylglycerol + L-serine => CMP + H+ + phosphatidylserine (dioctadecanoyl, n-C18:0)  (cytosol)

57. Phosphatidylserine decarboxylase (n-C18:0) (PSD180), EC 4.1.1.65
   H+ + phosphatidylserine (dioctadecanoyl, n-C18:0) => CO2 + phosphatidylethanolamine (dioctadecanoyl, n-C18:0)  (cytosol)

58. Phosphatidate phosphatase (n-C18:0) (PAPA180), EC 3.1.3.4
   H2O + 1,2-dioctadecanoyl-sn-glycerol 3-phosphate => 1,2-Diacyl-sn-glycerol (dioctadecanoyl, n-C18:0) + phosphate  (cytosol)

59. diacylglycerol kinase (n-C18:0) (DAGK180), EC 2.7.1.107
   1,2-Diacyl-sn-glycerol (dioctadecanoyl, n-C18:0) + ATP => ADP + H+ + 1,2-dioctadecanoyl-sn-glycerol 3-phosphate  (cytosol)
   Genes: WP_017645083.1 or SAG0143_RS118455 or WP_000744293.1 or WP_000833762.1

60. 1-octadecanoyl-sn-glycerol 3-phosphate O-acyltransferase (n-C18:0) (AGPAT180), EC 2.3.1.51
   1-octadecanoyl-sn-glycerol 3-phosphate + Octadecanoyl-ACP (n-C18:0ACP) => acyl carrier protein + 1,2-dioctadecanoyl-sn-glycerol 3-phosphate  (cytosol)
   Genes: SAG0143_RS116380

61. glycerol-3-phosphate acyltransferase (C18:1) (G3PAT181), EC 2.3.1.15
   Glycerol 3-phosphate + cis-octadec-11-enoyl-[acyl-carrier protein] (n-C18:1) => 1-octadec-11-enoyl-sn-glycerol 3-phosphate + acyl carrier protein  (cytosol)
   Genes: WP_001877125.1 or (SAG0143_RS111275 and SAG0143_RS114575)

62. 1-octadec-7-enoyl-sn-glycerol 3-phosphate O-acyltransferase (n-C18:1) (AGPAT181), EC 2.3.1.51
   1-octadec-11-enoyl-sn-glycerol 3-phosphate + cis-octadec-11-enoyl-[acyl-carrier protein] (n-C18:1) => acyl carrier protein + 1,2-dioctadec-11-enoyl-sn-glycerol 3-phosphate  (cytosol)
   Genes: SAG0143_RS116380

63. CDP-diacylglycerol synthetase (n-C18:1) (DASYN181), EC 2.7.7.41
   CTP + H+ + 1,2-dioctadec-11-enoyl-sn-glycerol 3-phosphate => CDP-1,2-dioctadec-11-enoylglycerol + Diphosphate  (cytosol)
   Genes: SAG0143_RS113055 or WP_017648467.1

64. Phosphatidylglycerol synthase (n-C18:1) (PGSA181), EC 2.7.8.5
   CDP-1,2-dioctadec-11-enoylglycerol + Glycerol 3-phosphate => CMP + H+ + Phosphatidylglycerophosphate (dioctadec-11-enoyl, n-C18:1)  (cytosol)
   Genes: SAG0143_RS120610 or WP_000239225.1

65. phosphatidylglycerol phosphate phosphatase (n-C18:1) (PGPP181), EC 3.1.3.27
   H2O + Phosphatidylglycerophosphate (dioctadec-11-enoyl, n-C18:1) => Phosphatidylglycerol (dioctadec-11-enoyl, n-C18:1) + phosphate  (cytosol)
   Genes: SAG0143_RS113775

66. anteisopentadecanoyl-glycerol-3-phosphate O-acyltransferase (G3PATAI15), EC 2.3.1.15
   fa4coa,Anteiso-C15:0 CoA Anteisopentadecanoyl-CoA + Glycerol 3-phosphate + H+ => 1-anteisopentadecanoyl-sn-glycerol 3-phosphate (12-methyl-tetradecanoyl, anteiso-C15) + CoA  (cytosol)
   Genes: WP_001877125.1 or (SAG0143_RS111275 and SAG0143_RS114575)

67. anteisopentadecanoyl-1-acylglycerol-3-phosphate O-acyltransferase (ACOAAGPATAI15), EC 2.3.1.51
   1-anteisopentadecanoyl-sn-glycerol 3-phosphate (12-methyl-tetradecanoyl, anteiso-C15) + fa4coa,Anteiso-C15:0 CoA Anteisopentadecanoyl-CoA => CoA + H+ + 1,2-dianteisopentadecanoyl-sn-glycerol 3-phosphate (12-methyl-tetradecanoyl, anteiso-C15)  (cytosol)
   Genes: SAG0143_RS116380

68. anteisopentadecanoyl-phosphatidate cytidylyltransferase (DASYNAI15), EC 2.7.7.41
   CTP + H+ + 1,2-dianteisopentadecanoyl-sn-glycerol 3-phosphate (12-methyl-tetradecanoyl, anteiso-C15) => CDP-1,2-dianteisopentadecanoylglycerol (12-methyl-tetradecanoyl, anteiso-C15) + Diphosphate  (cytosol)
   Genes: SAG0143_RS113055 or WP_017648467.1

69. anteisopentadecanoyl-CDPdiacylglycerolsn-glycerol-3-phosphate 3-phosphatidyltransferase (PGSAAI15), EC 2.7.8.5
   CDP-1,2-dianteisopentadecanoylglycerol (12-methyl-tetradecanoyl, anteiso-C15) + Glycerol 3-phosphate => CMP + H+ + Phosphatidylglycerophosphate (12-methyl-tetradecanoyl, anteiso-C15)  (cytosol)
   Genes: SAG0143_RS120610 or WP_000239225.1

70. anteisopentadecanoyl-Phosphatidylglycerophosphate phosphohydrolase (PGPPAI15), EC 3.1.3.27
   H2O + Phosphatidylglycerophosphate (12-methyl-tetradecanoyl, anteiso-C15) => Phosphatidylglycerol (12-methyl-tetradecanoyl, anteiso-C15) + phosphate  (cytosol)
   Genes: SAG0143_RS113775

71. anteisoheptadecanoyl-glycerol-3-phosphate O-acyltransferase (G3PATAI17), EC 2.3.1.15
   fa12coa,Anteiso-C17:0 CoA Anteisoheptadecanoyl-CoA + Glycerol 3-phosphate => 1-anteisoheptadecanoyl-sn-glycerol 3-phosphate (14-methyl-hexadecanoyl, anteiso-C17) + CoA  (cytosol)
   Genes: WP_001877125.1 or (SAG0143_RS114575 and SAG0143_RS111275)

72. anteisoheptadecanoyl-1-acylglycerol-3-phosphate O-acyltransferase (ACOAAGPATAI17), EC 2.3.1.51
   1-anteisoheptadecanoyl-sn-glycerol 3-phosphate (14-methyl-hexadecanoyl, anteiso-C17) + fa12coa,Anteiso-C17:0 CoA Anteisoheptadecanoyl-CoA => CoA + 1,2-dianteisoheptadecanoyl-sn-glycerol 3-phosphate (14-methyl-hexadecanoyl, anteiso-C17)  (cytosol)
   Genes: SAG0143_RS116380

73. anteisoheptadecanoyl-phosphatidate cytidylyltransferase (DASYNAI17), EC 2.7.7.41
   CTP + H+ + 1,2-dianteisoheptadecanoyl-sn-glycerol 3-phosphate (14-methyl-hexadecanoyl, anteiso-C17) => CDP-1,2-dianteisoheptadecanoylglycerol (14-methyl-hexadecanoyl, anteiso-C17) + Diphosphate  (cytosol)
   Genes: SAG0143_RS113055 or WP_017648467.1

74. anteisoheptadecanoyl-CDPdiacylglycerolsn-glycerol-3-phosphate 3-phosphatidyltransferase (PGSAAI17), EC 2.7.8.5
   CDP-1,2-dianteisoheptadecanoylglycerol (14-methyl-hexadecanoyl, anteiso-C17) + Glycerol 3-phosphate => CMP + H+ + Phosphatidylglycerophosphate (14-methyl-hexadecanoyl, anteiso-C17)  (cytosol)
   Genes: SAG0143_RS120610 or WP_000239225.1

75. anteisoheptadecanoyl-Phosphatidylglycerophosphate phosphohydrolase (PGPPAI17), EC 3.1.3.27
   H2O + Phosphatidylglycerophosphate (14-methyl-hexadecanoyl, anteiso-C17) => Phosphatidylglycerol (14-methyl-hexadecanoyl, anteiso-C17) + phosphate  (cytosol)
   Genes: SAG0143_RS113775

76. anteisoheptadecanoyl-CDPdiacylglycerol-serine O-phosphatidyltransferase (PSSAAI17), EC 2.7.8.8
   CDP-1,2-dianteisoheptadecanoylglycerol (14-methyl-hexadecanoyl, anteiso-C17) + L-serine => CMP + H+ + Phosphatidylserine (14-methyl-hexadecanoyl, anteiso-C17)  (cytosol)

77. anteisoheptadecanoyl-phosphatidylserine decarboxylase (PSDAI17), EC 4.1.1.65
   H+ + Phosphatidylserine (14-methyl-hexadecanoyl, anteiso-C17) => CO2 + Phosphatidylethanolamine (14-methyl-hexadecanoyl, anteiso-C17)  (cytosol)

78. anteisoheptadecanoyl-phosphatidic acid phosphatase (PAAI17P), EC 3.1.3.4
   H2O + 1,2-dianteisoheptadecanoyl-sn-glycerol 3-phosphate (14-methyl-hexadecanoyl, anteiso-C17) => 1,2-Dianteisoheptadecanoyl-sn-glycerol + phosphate  (cytosol)

79. anteisoheptadecanoyl-UDP-glucosyltransferase (monoglucosyl) (AIHDUDPMG)
   1,2-Dianteisoheptadecanoyl-sn-glycerol + UDPglucose <=> H+ + Monoglucosyl-1,2 dianteisoheptadecanoylglycerol + UDP  (cytosol)

80. anteisoheptadecanoyl-UDP-glucosyltransferase (diglucosyl) (AIHDUPDG)
   Monoglucosyl-1,2 dianteisoheptadecanoylglycerol + UDPglucose <=> Diglucosyl-1,2 dianteisoheptadecanoylglycerol + H+ + UDP  (cytosol)

81. anteisoheptadecanoyl-Diacylglycerol kinase (IAHDGK), EC 2.7.1.107
   1,2-Dianteisoheptadecanoyl-sn-glycerol + ATP => ADP + H+ + 1,2-dianteisoheptadecanoyl-sn-glycerol 3-phosphate (14-methyl-hexadecanoyl, anteiso-C17)  (cytosol)
   Genes: WP_017645083.1 or SAG0143_RS118455 or WP_000833762.1 or WP_000744293.1

82. isotetradecanoyl-glycerol-3-phosphate O-acyltransferase (G3PATI14), EC 2.3.1.15
   Glycerol 3-phosphate + H+ + fa1coa,Iso-C14:0 CoA Isotetradecanoyl-CoA => 1-isotetradecanoyl-sn-glycerol 3-phosphate (12-methyl-tridecanoyl, iso-C14) + CoA  (cytosol)
   Genes: WP_001877125.1 or (SAG0143_RS111275 and SAG0143_RS114575)

83. isotetradecanoyl-1-acylglycerol-3-phosphate O-acyltransferase (ACOAAGPATI14), EC 2.3.1.51
   1-isotetradecanoyl-sn-glycerol 3-phosphate (12-methyl-tridecanoyl, iso-C14) + fa1coa,Iso-C14:0 CoA Isotetradecanoyl-CoA => CoA + H+ + 1,2-diisotetradecanoyl-sn-glycerol 3-phosphate (12-methyl-tridecanoyl, iso-C14)  (cytosol)
   Genes: SAG0143_RS116380

84. isotetradecanoyl-phosphatidate cytidylyltransferase (DASYNI14), EC 2.7.7.41
   CTP + H+ + 1,2-diisotetradecanoyl-sn-glycerol 3-phosphate (12-methyl-tridecanoyl, iso-C14) => CDP-1,2-diisotetradecanoylglycerol (12-methyl-tridecanoyl, iso-C14) + Diphosphate  (cytosol)
   Genes: SAG0143_RS113055 or WP_017648467.1

85. isotetradecanoyl-CDPdiacylglycerolsn-glycerol-3-phosphate 3-phosphatidyltransferase (PGSAI14), EC 2.7.8.5
   CDP-1,2-diisotetradecanoylglycerol (12-methyl-tridecanoyl, iso-C14) + Glycerol 3-phosphate => CMP + H+ + Phosphatidylglycerophosphate (12-methyltridecanoyl, iso-C14)  (cytosol)
   Genes: SAG0143_RS120610 or WP_000239225.1

86. isotetradecanoyl-Phosphatidylglycerophosphate phosphohydrolase (PGPPI14), EC 3.1.3.27
   H2O + Phosphatidylglycerophosphate (12-methyltridecanoyl, iso-C14) => Phosphatidylglycerol (12-methyltridecanoyl, iso-C14) + phosphate  (cytosol)
   Genes: SAG0143_RS113775

87. isopentadecanoyl-glycerol-3-phosphate O-acyltransferase (G3PATI15), EC 2.3.1.15
   Glycerol 3-phosphate + H+ + fa3coa,Iso-C15:0 CoA Isopentadecanoyl-CoA => 1-isopentadecanoyl-sn-glycerol 3-phosphate (13-methyl-tetradecanoyl, iso-C15) + CoA  (cytosol)
   Genes: WP_001877125.1 or (SAG0143_RS111275 and SAG0143_RS114575)

88. isopentadecanoyl-1-acylglycerol-3-phosphate O-acyltransferase (ACOAAGPATI15), EC 2.3.1.51
   1-isopentadecanoyl-sn-glycerol 3-phosphate (13-methyl-tetradecanoyl, iso-C15) + fa3coa,Iso-C15:0 CoA Isopentadecanoyl-CoA => CoA + H+ + 1,2-diisopentadecanoyl-sn-glycerol 3-phosphate (13-methyl-tetradecanoyl, iso-C15)  (cytosol)
   Genes: SAG0143_RS116380

89. isopentadecanoyl-phosphatidate cytidylyltransferase (DASYNI15), EC 2.7.7.41
   CTP + H+ + 1,2-diisopentadecanoyl-sn-glycerol 3-phosphate (13-methyl-tetradecanoyl, iso-C15) => CDP-1,2-diisopentadecanoylglycerol (13-methyl-tetradecanoyl, iso-C15) + Diphosphate  (cytosol)
   Genes: WP_017648467.1 or SAG0143_RS113055

90. isopentadecanoyl-CDPdiacylglycerolsn-glycerol-3-phosphate 3-phosphatidyltransferase (PGSAI15), EC 2.7.8.5
   CDP-1,2-diisopentadecanoylglycerol (13-methyl-tetradecanoyl, iso-C15) + Glycerol 3-phosphate => CMP + H+ + Phosphatidylglycerophosphate (13-methyltetradecanoyl, iso-C15)  (cytosol)
   Genes: WP_000239225.1 or SAG0143_RS120610

91. isopentadecanoyl-Phosphatidylglycerophosphate phosphohydrolase (PGPPI15), EC 3.1.3.27
   H2O + Phosphatidylglycerophosphate (13-methyltetradecanoyl, iso-C15) => Phosphatidylglycerol (13-methyltetradecanoyl, iso-C15) + phosphate  (cytosol)
   Genes: SAG0143_RS113775

92. isohexadecanoyl-glycerol-3-phosphate O-acyltransferase (G3PATI16), EC 2.3.1.15
   Glycerol 3-phosphate + H+ + fa6coa,Iso-C16:0 CoA Isohexadecanoyl-CoA => 1-isohexadecanoyl-sn-glycerol 3-phosphate (14-methyl-pentadecanoyl, iso-C16) + CoA  (cytosol)
   Genes: WP_001877125.1 or (SAG0143_RS111275 and SAG0143_RS114575)

93. isohexadecanoyl-1-acylglycerol-3-phosphate O-acyltransferase (ACOAAGPATI16), EC 2.3.1.51
   1-isohexadecanoyl-sn-glycerol 3-phosphate (14-methyl-pentadecanoyl, iso-C16) + fa6coa,Iso-C16:0 CoA Isohexadecanoyl-CoA => CoA + H+ + 1,2-diisohexadecanoyl-sn-glycerol 3-phosphate (14-methyl-pentadecanoyl, iso-C16)  (cytosol)
   Genes: SAG0143_RS116380

94. isohexadecanoyl-phosphatidate cytidylyltransferase (DASYNI16), EC 2.7.7.41
   CTP + H+ + 1,2-diisohexadecanoyl-sn-glycerol 3-phosphate (14-methyl-pentadecanoyl, iso-C16) => CDP-1,2-diisohexadecanoylglycerol (14-methyl-pentadecanoyl, iso-C16) + Diphosphate  (cytosol)
   Genes: SAG0143_RS113055 or WP_017648467.1

95. isohexadecanoyl-CDPdiacylglycerolsn-glycerol-3-phosphate 3-phosphatidyltransferase (PGSAI16), EC 2.7.8.5
   CDP-1,2-diisohexadecanoylglycerol (14-methyl-pentadecanoyl, iso-C16) + Glycerol 3-phosphate => CMP + H+ + Phosphatidylglycerophosphate (14-methylpentadecanoyl, iso-C16)  (cytosol)
   Genes: SAG0143_RS120610 or WP_000239225.1

96. isohexadecanoyl-Phosphatidylglycerophosphate phosphohydrolase (PGPPI16), EC 3.1.3.27
   H2O + Phosphatidylglycerophosphate (14-methylpentadecanoyl, iso-C16) => Phosphatidylglycerol (14-methylpentadecanoyl, iso-C16) + phosphate  (cytosol)
   Genes: SAG0143_RS113775

97. isoheptadecanoyl-glycerol-3-phosphate O-acyltransferase (G3PATI17), EC 2.3.1.15
   Glycerol 3-phosphate + fa11coa, Iso-C17:0 CoA Isoheptadecanoyl-CoA => 1-isoheptadecanoyl-sn-glycerol 3-phosphate (15-methyl-hexadecanoyl, iso-C17) + CoA  (cytosol)
   Genes: WP_001877125.1 or (SAG0143_RS114575 and SAG0143_RS111275)

98. isoheptadecanoyl-1-acylglycerol-3-phosphate O-acyltransferase (ACOAAGPATI17), EC 2.3.1.51
   1-isoheptadecanoyl-sn-glycerol 3-phosphate (15-methyl-hexadecanoyl, iso-C17) + fa11coa, Iso-C17:0 CoA Isoheptadecanoyl-CoA => CoA + 1,2-diisoheptadecanoyl-sn-glycerol 3-phosphate (15-methyl-hexadecanoyl, iso-C17)  (cytosol)
   Genes: SAG0143_RS116380

99. isoheptadecanoyl-phosphatidate cytidylyltransferase (DASYNI17), EC 2.7.7.41
   CTP + H+ + 1,2-diisoheptadecanoyl-sn-glycerol 3-phosphate (15-methyl-hexadecanoyl, iso-C17) => CDP-1,2-diisoheptadecanoylglycerol (15-methyl-hexadecanoyl, iso-C17) + Diphosphate  (cytosol)
   Genes: WP_017648467.1 or SAG0143_RS113055

100. isoheptadecanoyl-CDPdiacylglycerolsn-glycerol-3-phosphate 3-phosphatidyltransferase (PGSAI17), EC 2.7.8.5
   CDP-1,2-diisoheptadecanoylglycerol (15-methyl-hexadecanoyl, iso-C17) + Glycerol 3-phosphate => CMP + H+ + Phosphatidylglycerophosphate (15-methyl-hexadecanoyl, iso-C17)  (cytosol)
   Genes: WP_000239225.1 or SAG0143_RS120610

101. isoheptadecanoyl-Phosphatidylglycerophosphate phosphohydrolase (PGPPI17), EC 3.1.3.27
   H2O + Phosphatidylglycerophosphate (15-methyl-hexadecanoyl, iso-C17) => Phosphatidylglycerol (15-methyl-hexadecanoyl, iso-C17) + phosphate  (cytosol)
   Genes: SAG0143_RS113775

102. isoheptadecanoyl-CDPdiacylglycerol-serine O-phosphatidyltransferase (PSSAI17), EC 2.7.8.8
   CDP-1,2-diisoheptadecanoylglycerol (15-methyl-hexadecanoyl, iso-C17) + L-serine => CMP + H+ + Phosphatidylserine (15-methyl-hexadecanoyl, iso-C17)  (cytosol)

103. isoheptadecanoyl-phosphatidylserine decarboxylase (PSDI17), EC 4.1.1.65
   H+ + Phosphatidylserine (15-methyl-hexadecanoyl, iso-C17) => CO2 + Phosphatidylethanolamine (15-methyl-hexadecanoyl, iso-C17)  (cytosol)

104. isoheptadecanoyl-phosphatidic acid phosphatase (PAI17P), EC 3.1.3.4
   H2O + 1,2-diisoheptadecanoyl-sn-glycerol 3-phosphate (15-methyl-hexadecanoyl, iso-C17) => 1,2-Diisoheptadecanoyl-sn-glycerol + phosphate  (cytosol)

105. isoheptadecanoyl-Diacylglycerol kinase (IHDGK), EC 2.7.1.107
   1,2-Diisoheptadecanoyl-sn-glycerol + ATP => ADP + H+ + 1,2-diisoheptadecanoyl-sn-glycerol 3-phosphate (15-methyl-hexadecanoyl, iso-C17)  (cytosol)
   Genes: WP_017645083.1 or SAG0143_RS118455 or WP_000744293.1 or WP_000833762.1

106. glycerol-3-phosphate cytidylyltransferase (G3PCT), EC 2.7.7.39
   CTP + Glycerol 3-phosphate + H+ => CDPglycerol + Diphosphate  (cytosol)

107. Glycerol-3-Phosphate Dehydrogenase (NAD) (G3PD1), EC 1.1.1.94
   Glycerol 3-phosphate + NAD+ <=> Dihydroxyacetone phosphate + H+ + NADH  (cytosol)
   Genes: SAG0143_RS119755 or SAG0143_RS119755

108. Alkaline Phosphatase (ALKP), EC 3.1.3.1
   Dihydroxyacetone phosphate + H2O => glycerone + phosphate  (cytosol)
   Genes: QOR44_RS06790

109. glycerol-3-phosphate dehydrogenase (NADP) (G3PD2), EC 1.1.1.94
   Glycerol 3-phosphate + NADP+ => Dihydroxyacetone phosphate + H+ + NADPH  (cytosol)
   Genes: SAG0143_RS119755 or SAG0143_RS119755

110. glycerol 3 phosphate oxidase (G3PO), EC 1.1.3.21
   Glycerol 3-phosphate + O2 => Dihydroxyacetone phosphate + Hydrogen peroxide  (cytosol)
   Genes: SAG0143_RS115195 or glpO

111. apolipoprotein N acyl transferase (APAT), EC 2.3.1.-
   Acetyl-CoA + H2O + 2,3,4,5-Tetrahydrodipicolinate <=> N Acetyl L 2 amino 6 oxopimelate + CoA  (cytosol)
   Genes: 1154867.3.1405.peg

112. CTP:D-fructose-6-phosphate 1-phosphotransferase (CTPF6PT)
   CTP + D-Fructose 6-phosphate <=> CDP + D-Fructose 1,6-bisphosphate + H+  (cytosol)
   Genes: SAG0143_RS117165

113. diacylglycerol kinase (n-C12:0) (DAGK120), EC 2.7.1.107
   1,2-Diacyl-sn-glycerol (didodecanoyl, n-C12:0) + ATP => ADP + H+ + 1,2-didodecanoyl-sn-glycerol 3-phosphate  (cytosol)
   Genes: SAG0143_RS118455 or WP_017645083.1 or WP_000833762.1 or WP_000744293.1

114. diacylglycerol kinase (n-C14:0) (DAGK140), EC 2.7.1.107
   1,2-Diacyl-sn-glycerol (ditetradecanoyl, n-C14:0) + ATP => ADP + H+ + 1,2-ditetradecanoyl-sn-glycerol 3-phosphate  (cytosol)
   Genes: WP_000833762.1 or WP_000744293.1 or WP_017645083.1 or SAG0143_RS118455

115. diacylglycerol kinase (n-C14:1) (DAGK141), EC 2.7.1.107
   1,2-Diacyl-sn-glycerol (ditetradec-7-enoyl, n-C14:1) + ATP => ADP + H+ + 1,2-ditetradec-7-enoyl-sn-glycerol 3-phosphate  (cytosol)
   Genes: SAG0143_RS118455 or WP_017645083.1 or WP_000833762.1 or WP_000744293.1

116. diacylglycerol kinase (n-C16:0) (DAGK160), EC 2.7.1.107
   1,2-Diacyl-sn-glycerol (dihexadecanoyl, n-C16:0) + ATP => ADP + H+ + 1,2-dihexadecanoyl-sn-glycerol 3-phosphate  (cytosol)
   Genes: WP_000833762.1 or WP_000744293.1 or SAG0143_RS118455 or WP_017645083.1

117. diacylglycerol kinase (n-C16:1) (DAGK161), EC 2.7.1.107
   1,2-Diacyl-sn-glycerol (dihexadec-9-enoyl, n-C16:1) + ATP => ADP + H+ + 1,2-dihexadec-9-enoyl-sn-glycerol 3-phosphate  (cytosol)
   Genes: SAG0143_RS118455 or WP_017645083.1 or WP_000833762.1 or WP_000744293.1

118. diacylglycerol kinase (n-C18:1) (DAGK181), EC 2.7.1.107
   1,2-Diacyl-sn-glycerol (dioctadec-11-enoyl, n-C18:1) + ATP => ADP + H+ + 1,2-dioctadec-11-enoyl-sn-glycerol 3-phosphate  (cytosol)
   Genes: WP_000744293.1 or WP_000833762.1 or SAG0143_RS118455 or WP_017645083.1

119. Ethanolamine-Phosphate Cytidylyltransferase (EPCTX), EC 2.7.7.14
   (2-Aminoethyl)phosphonate + CTP + H+ => CMP-2-aminoethylphosphonate + Diphosphate  (cytosol)
   Genes: SAG0143_RS117745

120. Glycerophosphodiester Phosphodiesterase (Glycerophosphocholine) (GPDDA1), EC 3.1.4.2, 3.1.4.46
   sn-Glycero-3-phosphocholine + H2O => Choline + Glycerol 3-phosphate + H+  (cytosol)
   Genes: WP_000942622.1 or SAG0143_RS121100

121. Choline dehydrogenase (NADP) (CHOLDH)
   Choline + NADP+ <=> betaine aldehyde + H+ + NADPH  (cytosol)
   Genes: QOR44_RS07990 or SAG0143_RS114720 or SAG0143_RS114725

122. Choline Kinase (CHOLK), EC 2.7.1.32
   ATP + Choline => ADP + choline phosphate(1-) + H+  (cytosol)
   Genes: WP_000659719.1 or SAG0143_RS119270

123. Glycerophosphodiester phosphodiesterase (Glycerophosphoethanolamine) (GPDDA2), EC 3.1.4.46
   sn-Glycero-3-phosphoethanolamine + H2O => Ethanolamine + Glycerol 3-phosphate + H+  (cytosol)
   Genes: SAG0143_RS121100 or WP_000942622.1

124. Glycerophosphodiester phosphodiesterase (Glycerophosphoglycerol) (GPDDA4), EC 3.1.4.46
   Glycerophosphoglycerol + H2O => Glycerol 3-phosphate + Glycerol + H+  (cytosol)
   Genes: SAG0143_RS121100 or WP_000942622.1

125. anteisopentadecanoyl-Diacylglycerol kinase (IAPDGK), EC 2.7.1.107
   1,2-Dianteisopentadecanoyl-sn-glycerol + ATP => ADP + H+ + 1,2-dianteisopentadecanoyl-sn-glycerol 3-phosphate (12-methyl-tetradecanoyl, anteiso-C15)  (cytosol)
   Genes: WP_000744293.1 or WP_000833762.1 or SAG0143_RS118455 or WP_017645083.1

126. isohexadecanoyl-Diacylglycerol kinase (IHXDGK), EC 2.7.1.107
   1,2-Diisohexadecanoyl-sn-glycerol + ATP => ADP + H+ + 1,2-diisohexadecanoyl-sn-glycerol 3-phosphate (14-methyl-pentadecanoyl, iso-C16)  (cytosol)
   Genes: WP_000833762.1 or WP_000744293.1 or SAG0143_RS118455 or WP_017645083.1

127. isopentadecanoyl-Diacylglycerol kinase (IPDGK), EC 2.7.1.107
   1,2-Diisopentadecanoyl-sn-glycerol + ATP => ADP + H+ + 1,2-diisopentadecanoyl-sn-glycerol 3-phosphate (13-methyl-tetradecanoyl, iso-C15)  (cytosol)
   Genes: WP_000744293.1 or WP_000833762.1 or WP_017645083.1 or SAG0143_RS118455

128. isotetradecanoyl-Diacylglycerol kinase (ITDGK), EC 2.7.1.107
   1,2-Diisotetradecanoyl-sn-glycerol + ATP => ADP + H+ + 1,2-diisotetradecanoyl-sn-glycerol 3-phosphate (12-methyl-tridecanoyl, iso-C14)  (cytosol)
   Genes: WP_017645083.1 or SAG0143_RS118455 or WP_000744293.1 or WP_000833762.1

129. Lysolecithin 2,3-acylmutase (LPCHOL23AM)
   2-Acyl-Sn-Glycero-3-Phosphocholine <=> lysophosphatidylcholine  (cytosol)
   Genes: SAG0143_RS116900 or glmM

130. CTP:N-methylethanolamine-phosphate cytidylyltransferase (MEAPCT)
   N-methylethanolaminium phosphate(1-) + CTP + H+ <=> CDP-N-methylethanolamine + Diphosphate  (cytosol)
   Genes: SAG0143_RS118810 or WP_001868335.1

131. Phosphoethanolamine Cytidyltransferase (PETHCT), EC 2.7.7.14
   CTP + O-phosphonatoethanaminium(1-) + H+ => CDP-ethanolamine(1-) + Diphosphate  (cytosol)
   Genes: SAG0143_RS117745

132. Alkyl Acylglycerol Phosphoethanolamine Transferase (AGLPET)
   1-alkyl 2-acylglycerol + CDP-ethanolamine(1-) + H+ => 1-alkyl 2-acylglycerol 3-phosphoethanolamine + CMP + H2O  (cytosol)
   Genes: SAG0143_RS115125 or mraY

Genes: fabD, SAG0143_RS120055, SAG0143_RS116380, SAG0143_RS115125, mraY, QOR44_RS06790, 1154867.3.1405.peg, QOR44_RS07990, SAG0143_RS114720, SAG0143_RS114725, WP_000659719.1, SAG0143_RS119270, SAG0143_RS111780, SAG0143_RS117165, SAG0143_RS118455, WP_017645083.1, WP_000833762.1, WP_000744293.1, SAG0143_RS113055, WP_017648467.1, SAG0143_RS117745, WP_001877125.1, SAG0143_RS111275, SAG0143_RS114575, SAG0143_RS119755, SAG0143_RS115195, glpO, SAG0143_RS115400, SAG0143_RS114910, QOR44_RS09470, QOR44_RS01865, SAG0143_RS115200, glpK, WP_000942622.1, SAG0143_RS121100, SAG0143_RS116900, glmM, SAG0143_RS118810, WP_001868335.1, SAG0143_RS113775, WP_000239225.1, SAG0143_RS120610